Organism: Grimontia hollisae
Category: Metabolite Pathway / Metabolic
Propagated by homology from SMP0653487

Summary
The metabolism of 1-Acyl-sn-glycero-3-phosphoethanolamine compounds represents a tightly coordinated sequence of biosynthetic and degradative processes that connect lipid metabolism with central carbon pathways such as glycolysis. The pathway typically begins with the formation of glycerol 3-phosphate, generated through the NADPH-dependent reduction of dihydroxyacetone phosphate (DHAP) by glycerol-3-phosphate dehydrogenase, linking the lipid pathway to glycolytic intermediates. This glycerol 3-phosphate then serves as a foundational scaffold for phospholipid biosynthesis. In the first acylation step, glycerol-3-phosphate acyltransferase transfers an acyl group from a corresponding acyl-CoA (such as lauroyl-, myristoyl-, or palmitoyl-CoA) to the sn-1 position, producing a lysophosphatidic acid (LysoPA) species. A second acyl chain, typically unsaturated, is added at the sn-2 position by 1-acylglycerol-3-phosphate O-acyltransferase, forming a fully acylated phosphatidic acid (PA). This PA is then activated by CDP-diglyceride synthetase using cytidine triphosphate (CTP) to yield CDP-diacylglycerol (CDP-DG), a key intermediate in the biosynthesis of phospholipids. Through the action of phosphatidylserine synthase, L-serine is incorporated to form phosphatidylserine (PS), which is subsequently decarboxylated by phosphatidylserine decarboxylase to produce phosphatidylethanolamine (PE). This PE can then undergo N-acylation of its ethanolamine headgroup, catalyzed by phospholipase A1, which transfers an additional acyl group (often saturated) from an acyl-CoA to form 1-Acyl-sn-glycero-3-phosphoethanolamine (N-acyl-PE). At this point, the N-acyl-PE molecule may function as a membrane-associated signaling or structural lipid. However, it can also be routed back into central metabolism. Glycerophosphoryl diester phosphodiesterase hydrolyzes the compound to yield 1-acyl-sn-glycerol 3-phosphate, ethanolamine, and a proton. The liberated ethanolamine is further catabolized by ethanolamine ammonia-lyase, which converts it into acetaldehyde and ammonia. Acetaldehyde is then oxidized by acetaldehyde dehydrogenase in the presence of NAD⁺ and Coenzyme A to form acetyl-CoA, a core metabolic intermediate that feeds directly into the TCA cycle or glycolysis via the acetyl-CoA.

Pathway: 1-Acyl-sn-glycero-3-phosphoethanolamine (N-C16:0) metabolism (SMP0700032)